One subsystem of AGORA2 Salmonella enterica subsp enterica serovar Agona str 22 H 04, a genome-scale metabolic model of Salmonella enterica subsp enterica serovar Agona str 22 H 04, version 2.01: 20 reactions and 29 genes.

reaction | equation | compartment | EC | gene rule | PMID
N-Acetylneuraminate lyase | N-acetylneuraminate → N-acetyl-D-mannosamine + Pyruvate | cytosol | 4.1.3.3 | (SA22_RS14480 or WP_001029668.1) or (SA22_RS14480 or WP_001029668.1) | -
N-Acetyl-D-Mannosamine Kinase | N-acetyl-D-mannosamine + ATP → N-acetyl-D-mannosamine 6-phosphate(2-) + ADP + H+ | cytosol | 2.7.1.60 | SA22_RS14465 or WP_000208983.1 | -
N-acetylmannosamine 6-phosphate epimerase | N-acetyl-D-mannosamine 6-phosphate(2-) ⇌ N-acetyl-D-glucosamine 6-phosphate(2-) | cytosol | 5.1.3.9 | SA22_RS14470 or WP_000054439.1 | -
Phosphoacetylglucosamine Mutase | N-acetyl-D-glucosamine 6-phosphate(2-) ⇌ N-Acetyl-D-glucosamine 1-phosphate | cytosol | 5.4.2.3 | SA22_RS16040 or WP_000816454.1 | -
UDP-N-Acetylglucosamine Diphosphorylase | N-Acetyl-D-glucosamine 1-phosphate + H+ + UTP → Diphosphate + UDP-N-acetyl-alpha-D-glucosamine(2-) | cytosol | 2.7.7.23 | 1265618.3.4261_5_4.peg | -
UDP-N-acetylglucosamine 2-epimerase | UDP-N-acetyl-alpha-D-glucosamine(2-) ⇌ UDP-N-acetyl-D-mannosamine | cytosol | 5.1.3.14 | SA22_RS25735 | -
UDP-N-acetyl-D-mannosamine oxidoreductase | H2O + 2 NAD+ + UDP-N-acetyl-D-mannosamine → 3 H+ + 2 NADH + UDP-N-acetyl-D-mannosaminouronate | cytosol | 1.1.1.336 | SA22_RS25740 or WP_000011233.1 | -
UDP-N-acetyl-D-glucosamine 2-epimerase (Hydrolysis) | H2O + UDP-N-acetyl-alpha-D-glucosamine(2-) ⇌ N-acetyl-D-mannosamine + H+ + UDP | cytosol | 3.2.1.183, 5.1.3.14, 5.1.3.7 | SA22_RS25735 | -
N-Acetyl-D-mannosamine 6-phosphate hydrolase | N-acetyl-D-mannosamine + phosphate ⇌ N-acetyl-D-mannosamine 6-phosphate(2-) + H2O | cytosol | - | WP_000830109.1 | -
UDP-N-Acetylglucosamine 4-Epimerase | UDP-N-acetyl-alpha-D-glucosamine(2-) ⇌ UDP-N-acetyl-D-galactosamine(2-) | cytosol | 5.1.3.7 | SA22_RS14805 or (SA22_RS22330 or WP_001265467.1 or SA22_RS14805) | -
UDP-N-acetylglucosamine acyltransferase | (R)-3-Hydroxytetradecanoyl-[acyl-carrier protein] + UDP-N-acetyl-alpha-D-glucosamine(2-) ⇌ acyl carrier protein + UDP-3-O-(3-hydroxytetradecanoyl)-N-acetylglucosamine | cytosol | 2.3.1.129 | SA22_RS27110 or WP_000565950.1 | -
UDP-N-acetylglucosamine 1-carboxyvinyltransferase (EC 2.5.1.7) | Phosphoenolpyruvate + UDP-N-acetyl-alpha-D-glucosamine(2-) ⇌ phosphate + UDP-N-acetyl-3-O-(1-carboxyvinyl)-D-glucosamine | cytosol | 2.5.1.7 | SA22_RS14320 or WP_000357288.1 | -
N-Acetylglucosamine-6-Phosphate Deacetylase | N-acetyl-D-glucosamine 6-phosphate(2-) + H2O → Acetate + D-Glucosamine 6-phosphate | cytosol | 3.5.1.25 | WP_000271186.1 or SA22_RS13770 | -
Glucosamine-6-Phosphate Deaminase | D-Glucosamine 6-phosphate + H2O → D-Fructose 6-phosphate + Ammonium | cytosol | 3.5.99.6 | SA22_RS13765 or WP_001237059.1 | -
Glutamine-Fructose-6-Phosphate Transaminase | D-Fructose 6-phosphate + L-glutamine → D-Glucosamine 6-phosphate + L-glutamate | cytosol | 2.6.1.16 | 1265618.3.4262.peg | -
Hexosaminidase | N,N-diacetylchitobiose + H2O ⇌ 2 N-acetyl-D-glucosamine | cytosol | 3.2.1.52 | WP_000529340.1 | -
N-Acetylglucosamine Kinase | N-acetyl-D-glucosamine + ATP → N-acetyl-D-glucosamine 6-phosphate(2-) + ADP + H+ | cytosol | 2.7.1.59 | - | -
CDPglucose 4,6-hydro-lyase | CDPglucose → CDP-4-dehydro-6-deoxy-D-glucose + H2O | cytosol | 4.2.1.45 | SA22_RS22320 or (WP_001115217.1 or SA22_RS14875) | -
UDPglucosamine 4-epimerase | UDP-glucosamine ⇌ UDP-galactosamine | cytosol | - | WP_001265467.1 or SA22_RS22330 or SA22_RS14805 | -
Hexokinase (D-Glucosamine:ATP) | ATP + D-Glucosamine → ADP + D-Glucosamine 6-phosphate + H+ | cytosol | 2.7.1.1, 2.7.1.8 | - | -

Subsystem: Aminosugar metabolism